Model Exported from COBRA Toolbox (emilpaulitz/PCM): MetaCyc:Calvin-Benson-Bassham cycle
Organism: an organism or community that the file does not name
35 reactions and 20 genes.

1. D-Fructose-1,6-bisphosphate 1-phosphohydrolase (R00762), EC 3.1.3.11
   H2O, water + Fructose 1,6-bisphosphate + 4.18011 prot_G00723 -> Orthophosphate + 2 H+, proton + D-Fructose 6-phosphate  (chloroplast)
   Genes: ATShahdara_3G49800

2. D-glyceraldehyde-3-phosphate:NADP+ oxidoreductase (phosphorylating) (R01063_EXP_1), EC 1.2.1.13, 1.2.1.59
   NADPH + H+, proton + 3-Phospho-D-glyceroyl phosphate + 0.0234215 prot_G00699 -> NADP+ + Orthophosphate + Glyceraldehyde 3-phosphate  (chloroplast)
   Genes: ATShahdara_3G35800

3. D-glyceraldehyde-3-phosphate aldose-ketose-isomerase (R01015), EC 5.3.1.1
   Glyceraldehyde 3-phosphate + 0.00227585 prot_G00588 -> glycerone phosphate  (chloroplast)
   Genes: ATShahdara_2G20520

4. D-glyceraldehyde-3-phosphate aldose-ketose-isomerase (reversible) (R01015_REV), EC 5.3.1.1
   glycerone phosphate + 0.00710571 prot_G00588 -> Glyceraldehyde 3-phosphate  (chloroplast)
   Genes: ATShahdara_2G20520

5. D-Fructose 6-phosphate:D-glyceraldehyde-3-phosphate glycolaldehyde transferase (R01067_EXP_1), EC 2.2.1.1
   D-Fructose 6-phosphate + Glyceraldehyde 3-phosphate + 0.173307 prot_G00648 -> 2 H+, proton + Xylulose 5-phosphate + Erythrose 4-phosphate  (chloroplast)
   Genes: ATShahdara_2G43280

6. D-glyceraldehyde-3-phosphate:NADP+ oxidoreductase (phosphorylating) (R01063_EXP_2), EC 1.2.1.13, 1.2.1.59
   NADPH + H+, proton + 3-Phospho-D-glyceroyl phosphate + 0.0262682 prot_G00188 + 0.0236224 prot_G00335 -> NADP+ + Orthophosphate + Glyceraldehyde 3-phosphate  (chloroplast)
   Genes: ATShahdara_1G21710 and ATShahdara_1G42030

7. D-Fructose 6-phosphate:D-glyceraldehyde-3-phosphate glycolaldehyde transferase (R01067_EXP_2), EC 2.2.1.1
   D-Fructose 6-phosphate + Glyceraldehyde 3-phosphate + 0.173354 prot_G00873 -> 2 H+, proton + Xylulose 5-phosphate + Erythrose 4-phosphate  (chloroplast)
   Genes: ATShahdara_3G56120

8. D-glyceraldehyde-3-phosphate:NADP+ oxidoreductase (phosphorylating) (R01063_EXP_3), EC 1.2.1.13, 1.2.1.59
   NADPH + H+, proton + 3-Phospho-D-glyceroyl phosphate + 0.0236224 prot_G00335 + 0.0234215 prot_G00699 -> NADP+ + Orthophosphate + Glyceraldehyde 3-phosphate  (chloroplast)
   Genes: ATShahdara_1G21710 and ATShahdara_3G35800

9. D-fructose-1,6-bisphosphate D-glyceraldehyde-3-phosphate-lyase (glycerone-phosphate-forming) (reversible) (R01068_REV_EXP_1), EC 4.1.2.13
   4 H+, proton + glycerone phosphate + Glyceraldehyde 3-phosphate + 1.22417 prot_G00430 -> Fructose 1,6-bisphosphate  (chloroplast)
   Genes: ATShahdara_2G10110

10. D-fructose-1,6-bisphosphate D-glyceraldehyde-3-phosphate-lyase (glycerone-phosphate-forming) (R01068_EXP_1), EC 4.1.2.13
   Fructose 1,6-bisphosphate + 0.151835 prot_G00430 -> 4 H+, proton + glycerone phosphate + Glyceraldehyde 3-phosphate  (chloroplast)
   Genes: ATShahdara_2G10110

11. D-glyceraldehyde-3-phosphate:NADP+ oxidoreductase (phosphorylating) (R01063_EXP_4), EC 1.2.1.13, 1.2.1.59
   NADPH + H+, proton + 3-Phospho-D-glyceroyl phosphate + 0.0262682 prot_G00188 + 0.0234215 prot_G00699 -> NADP+ + Orthophosphate + Glyceraldehyde 3-phosphate  (chloroplast)
   Genes: ATShahdara_1G42030 and ATShahdara_3G35800

12. D-fructose-1,6-bisphosphate D-glyceraldehyde-3-phosphate-lyase (glycerone-phosphate-forming) (reversible) (R01068_REV_EXP_2), EC 4.1.2.13
   4 H+, proton + glycerone phosphate + Glyceraldehyde 3-phosphate + 1.24014 prot_G00517 -> Fructose 1,6-bisphosphate  (chloroplast)
   Genes: ATShahdara_2G20670

13. D-fructose-1,6-bisphosphate D-glyceraldehyde-3-phosphate-lyase (glycerone-phosphate-forming) (R01068_EXP_2), EC 4.1.2.13
   Fructose 1,6-bisphosphate + 0.153816 prot_G00517 -> 4 H+, proton + glycerone phosphate + Glyceraldehyde 3-phosphate  (chloroplast)
   Genes: ATShahdara_2G20670

14. D-Fructose 6-phosphate:D-glyceraldehyde-3-phosphate glycolaldehyde transferase (reversible) (R01067_REV_EXP_1), EC 2.2.1.1
   2 H+, proton + Xylulose 5-phosphate + Erythrose 4-phosphate + 0.173307 prot_G00648 -> D-Fructose 6-phosphate + Glyceraldehyde 3-phosphate  (chloroplast)
   Genes: ATShahdara_2G43280

15. D-fructose-1,6-bisphosphate D-glyceraldehyde-3-phosphate-lyase (glycerone-phosphate-forming) (reversible) (R01068_REV_EXP_3), EC 4.1.2.13
   4 H+, proton + glycerone phosphate + Glyceraldehyde 3-phosphate + 1.24274 prot_G01001 -> Fructose 1,6-bisphosphate  (chloroplast)
   Genes: ATShahdara_4G45900

16. D-fructose-1,6-bisphosphate D-glyceraldehyde-3-phosphate-lyase (glycerone-phosphate-forming) (R01068_EXP_3), EC 4.1.2.13
   Fructose 1,6-bisphosphate + 0.154139 prot_G01001 -> 4 H+, proton + glycerone phosphate + Glyceraldehyde 3-phosphate  (chloroplast)
   Genes: ATShahdara_4G45900

17. D-Fructose 6-phosphate:D-glyceraldehyde-3-phosphate glycolaldehyde transferase (reversible) (R01067_REV_EXP_2), EC 2.2.1.1
   2 H+, proton + Xylulose 5-phosphate + Erythrose 4-phosphate + 0.173354 prot_G00873 -> D-Fructose 6-phosphate + Glyceraldehyde 3-phosphate  (chloroplast)
   Genes: ATShahdara_3G56120

18. sedoheptulose 1,7-bisphosphate D-glyceraldehyde-3-phosphate-lyase (reversible) (R01829_REV_EXP_1), EC 4.1.2.13
   glycerone phosphate + Erythrose 4-phosphate + 1.22417 prot_G00430 -> Sedoheptulose 1,7-bisphosphate  (chloroplast)
   Genes: ATShahdara_2G10110

19. sedoheptulose 1,7-bisphosphate D-glyceraldehyde-3-phosphate-lyase (R01829_EXP_1), EC 4.1.2.13
   Sedoheptulose 1,7-bisphosphate + 3264.44 prot_G00430 -> glycerone phosphate + Erythrose 4-phosphate  (chloroplast)
   Genes: ATShahdara_2G10110

20. sedoheptulose 1,7-bisphosphate D-glyceraldehyde-3-phosphate-lyase (reversible) (R01829_REV_EXP_2), EC 4.1.2.13
   glycerone phosphate + Erythrose 4-phosphate + 1.24014 prot_G00517 -> Sedoheptulose 1,7-bisphosphate  (chloroplast)
   Genes: ATShahdara_2G20670

21. sedoheptulose 1,7-bisphosphate D-glyceraldehyde-3-phosphate-lyase (R01829_EXP_2), EC 4.1.2.13
   Sedoheptulose 1,7-bisphosphate + 3307.04 prot_G00517 -> glycerone phosphate + Erythrose 4-phosphate  (chloroplast)
   Genes: ATShahdara_2G20670

22. sedoheptulose 1,7-bisphosphate D-glyceraldehyde-3-phosphate-lyase (reversible) (R01829_REV_EXP_3), EC 4.1.2.13
   glycerone phosphate + Erythrose 4-phosphate + 1.24274 prot_G01001 -> Sedoheptulose 1,7-bisphosphate  (chloroplast)
   Genes: ATShahdara_4G45900

23. sedoheptulose 1,7-bisphosphate D-glyceraldehyde-3-phosphate-lyase (R01829_EXP_3), EC 4.1.2.13
   Sedoheptulose 1,7-bisphosphate + 3313.98 prot_G01001 -> glycerone phosphate + Erythrose 4-phosphate  (chloroplast)
   Genes: ATShahdara_4G45900

24. Sedoheptulose 1,7-bisphosphate 1-phosphohydrolase (R01845), EC 3.1.3.11, 3.1.3.37
   H2O, water + Sedoheptulose 1,7-bisphosphate + 2.33294 prot_G00703 -> Orthophosphate + Sedoheptulose 7-phosphate  (chloroplast)
   Genes: ATShahdara_3G51510

25. D-Ribulose-5-phosphate 3-epimerase (reversible) (R01529_REV), EC 5.1.3.1
   Xylulose 5-phosphate + 0.000975235 prot_G01243 -> Ribulose 5-phosphate  (chloroplast)
   Genes: ATShahdara_5G60000

26. D-Ribulose-5-phosphate 3-epimerase (R01529), EC 5.1.3.1
   Ribulose 5-phosphate + 0.000975235 prot_G01243 -> Xylulose 5-phosphate  (chloroplast)
   Genes: ATShahdara_5G60000

27. Ru5P kinase (Ru5PK_h), EC 2.7.1.19
   Adenosine 5-triphosphate + Ribulose 5-phosphate + 0.0168559 prot_G00103 -> Adenosine 5-diphosphate + H+, proton + Ribulose 1,5-bisphosphate  (chloroplast)
   Genes: ATShahdara_1G38580

28. ATP:3-phospho-D-glycerate 1-phosphotransferase (reversible) (R01512_REV_EXP_1), EC 2.7.2.3
   Adenosine 5-diphosphate + 3-Phospho-D-glyceroyl phosphate + 0.00436427 prot_G00405 -> Adenosine 5-triphosphate + 3-Phosphoglycerate  (chloroplast)
   Genes: ATShahdara_1G51520

29. ATP:3-phospho-D-glycerate 1-phosphotransferase (R01512_EXP_1), EC 2.7.2.3
   Adenosine 5-triphosphate + 3-Phosphoglycerate + 0.135668 prot_G00405 -> Adenosine 5-diphosphate + 3-Phospho-D-glyceroyl phosphate  (chloroplast)
   Genes: ATShahdara_1G51520

30. ATP:3-phospho-D-glycerate 1-phosphotransferase (reversible) (R01512_REV_EXP_2), EC 2.7.2.3
   Adenosine 5-diphosphate + 3-Phospho-D-glyceroyl phosphate + 0.00436922 prot_G00780 -> Adenosine 5-triphosphate + 3-Phosphoglycerate  (chloroplast)
   Genes: ATShahdara_3G20990

31. ATP:3-phospho-D-glycerate 1-phosphotransferase (R01512_EXP_2), EC 2.7.2.3
   Adenosine 5-triphosphate + 3-Phosphoglycerate + 0.135823 prot_G00780 -> Adenosine 5-diphosphate + 3-Phospho-D-glyceroyl phosphate  (chloroplast)
   Genes: ATShahdara_3G20990

32. RuBisCO (RBC_h_EXP_1), EC 4.1.1.39
   H2O, water + Ribulose 1,5-bisphosphate + CO2, carbon dioxide + 1.14905 prot_G00194 + 3.0458 prot_G01595 -> 2 H+, proton + 2 3-Phosphoglycerate + rubisco carboxylation/oxygenation constraint  (chloroplast)
   Genes: ATShahdara_CG10120 and ATShahdara_1G59790

33. RuBisCO (RBC_h_EXP_2), EC 4.1.1.39
   H2O, water + Ribulose 1,5-bisphosphate + CO2, carbon dioxide + 1.15244 prot_G01530 + 3.0458 prot_G01595 -> 2 H+, proton + 2 3-Phosphoglycerate + rubisco carboxylation/oxygenation constraint  (chloroplast)
   Genes: ATShahdara_CG10120 and ATShahdara_5G37940

34. RuBisCO (RBC_h_EXP_3), EC 4.1.1.39
   H2O, water + Ribulose 1,5-bisphosphate + CO2, carbon dioxide + 1.15461 prot_G01557 + 3.0458 prot_G01595 -> 2 H+, proton + 2 3-Phosphoglycerate + rubisco carboxylation/oxygenation constraint  (chloroplast)
   Genes: ATShahdara_CG10120 and ATShahdara_5G37950

35. RuBisCO (RBC_h_EXP_4), EC 4.1.1.39
   H2O, water + Ribulose 1,5-bisphosphate + CO2, carbon dioxide + 1.14932 prot_G01549 + 3.0458 prot_G01595 -> 2 H+, proton + 2 3-Phosphoglycerate + rubisco carboxylation/oxygenation constraint  (chloroplast)
   Genes: ATShahdara_CG10120 and ATShahdara_5G37960